AGORA2 Escherichia coli PA3: Glyoxylate and dicarboxylate metabolism
Organism: Escherichia coli PA3
13 reactions and 20 genes.

1. Formate Dehydrogenase, EC 1.2.1.2
   Formate + NAD+ -> CO2 + NADH  (cytosol)
   Genes: ECPA3_RS16130 or (ECPA3_RS16140 or ECPA3_RS16145) or ECPA3_RS16135 or ECPA3_RS16010 or ECPA3_RS02650 or ECPA3_RS02660 or ECPA3_RS02655 or ECPA3_RS02640
   Rhea 15988; KEGG R00519; MetaNetX MNXR99475

2. Glycolaldehyde dehydrogenase, EC 1.2.1.21
   glycolaldehyde + H2O + NAD+ <-> glycolate + 2 H+ + NADH  (cytosol)
   Genes: ECPA3_RS16400
   MetaNetX MNXR2565

3. Glyoxylate synthase, reversible, EC 2.3.3.9
   CoA + H+ + L-malate <-> Acetyl-CoA + glyoxylate + H2O  (cytosol)
   Genes: 1005488.3.4852_44.peg
   MetaNetX MNXR3388

4. glyoxalate carboligase, EC 4.1.1.47
   2 glyoxylate + H+ -> 2-Hydroxy-3-oxopropanoate + CO2  (cytosol)
   Genes: ECPA3_RS21770
   MetaNetX MNXR2736

5. hydroxypyruvate isomerase, EC 5.3.1.22
   3-hydroxypyruvate <-> 2-Hydroxy-3-oxopropanoate  (cytosol)
   Genes: ECPA3_RS21765
   MetaNetX MNXR3014

6. tartronate semialdehyde reductase irreversible
   2-Hydroxy-3-oxopropanoate + H+ + NADH -> D-glycerate + NAD+  (cytosol)
   Genes: ECPA3_RS06530 or ECPA3_RS21760

7. tartronate semialdehyde reductase, NADP, EC 1.1.1.60
   2-Hydroxy-3-oxopropanoate + H+ + NADPH <-> D-glycerate + NADP+  (cytosol)
   Genes: ECPA3_RS06530 or ECPA3_RS21760
   MetaNetX MNXR6034

8. lacaldehyde reductase (S-propane-1,2-diol forming), EC 1.1.1.77
   H+ + (S)-lactaldehyde + NADH <-> (S)-propane-1,2-diol + NAD+  (cytosol)
   Genes: ECPA3_RS08155
   Rhea 15936; KEGG R02258; MetaNetX MNXR95714

9. Phosphoglycolate Phosphatase, EC 3.1.3.18
   2-phosphonatoglycolate(3-) + H2O -> glycolate + phosphate  (cytosol)
   Genes: ECPA3_RS05425
   MetaNetX MNXR4193

10. (R,R)-tartrate carboxy-lyase (D-glycerate-forming), irreversible
   H+ + L-tartrate -> CO2 + D-glycerate  (cytosol)
   Genes: ECPA3_RS14335 and ECPA3_RS14335

11. L(+)-tartrate dehydratase, EC 4.2.1.32
   L-tartrate -> H2O + Oxaloacetate  (cytosol)
   Genes: ECPA3_RS06825 or ECPA3_RS06830
   MetaNetX MNXR8544

12. tartrate dehydrogenase, EC 1.1.1.93
   NAD+ + L-tartrate <-> H+ + NADH + Oxaloglycolate  (cytosol)
   Genes: ECPA3_RS14335 and ECPA3_RS14335
   MetaNetX MNXR93883

13. meso-Tartaric acid:NAD+ oxidoreductase, EC 1.1.1.93
   NAD+ + meso-Tartrate <-> H+ + NADH + Oxaloglycolate  (cytosol)
   Genes: ECPA3_RS14335 and ECPA3_RS14335
   MetaNetX MNXR7120